One subsystem of 486698.10 (emmamglass/ProbioticsAndWomensHealth), a genome-scale metabolic model of Mycobacterium riyadhense: 7 reactions and 17 genes.
The model file names no subsystems; reactions are grouped by the subsystem or pathway that their identifiers have in BiGG, VMH, KEGG or MetaCyc, so a group may be only a fragment of its pathway.
The model names genes by KEGG entries, such as rpb:RPB_1148. These are probably homologs, not this organism's own genes.

1. 2-phenyl-1,3-propanediol monocarbamate:NAD+ oxidoreductase, EC 1.1.1.1
   2-Phenyl-1,3-propanediol monocarbamate + NAD ⇌ 3-Carbamoyl-2-phenylpropionaldehyde + NADH + H+  (cytosol)
   Genes: rpb:RPB_1148 or mhad:B586_05040 or mdx:BTO20_12475 or mnv:MNVI_18740 or mtu:Rv1530 or efa:EF0111 or efl:EF62_0496 or mmi:MMAR_2782 or efq:DR75_2149 or mnv:MNVI_44860 or mmal:CKJ54_12165 or bts:Btus_1061

2. 4-hydroxy-5-phenyltetrahydro-1,3-oxazin-2-one:NAD+ oxidoreductase, EC 1.1.1.1
   4-Hydroxy-5-phenyltetrahydro-1,3-oxazin-2-one + NAD → 5-Phenyl-1,3-oxazinane-2,4-dione + NADH + H+  (cytosol)
   Genes: rpb:RPB_1148 or mhad:B586_05040 or mdx:BTO20_12475 or mnv:MNVI_18740 or mtu:Rv1530 or efa:EF0111 or efl:EF62_0496 or mmi:MMAR_2782 or efq:DR75_2149 or mnv:MNVI_44860 or mmal:CKJ54_12165 or bts:Btus_1061

3. alcophosphamide:NAD+ oxidoreductase, EC 1.1.1.1
   Aldophosphamide + NADH + H+ ⇌ Alcophosphamide + NAD  (cytosol)
   Genes: rpb:RPB_1148 or mhad:B586_05040 or mdx:BTO20_12475 or mnv:MNVI_18740 or mtu:Rv1530 or efa:EF0111 or efl:EF62_0496 or mmi:MMAR_2782 or efq:DR75_2149 or mnv:MNVI_44860 or mmal:CKJ54_12165 or bts:Btus_1061

4. Demethylcitalopram:Oxygen Oxidoreductase(Deaminating)(Flavin-Containing), EC 1.4.3.4
   Demethylcitalopram + H2O + O2 → Methanamine + Citalopram aldehyde + H2O2  (cytosol)
   Genes: mhad:B586_07225 or mcx:BN42_41214 or mmc:Mmcs_1556

5. Citalopram:oxygen oxidoreductase(deaminating)(flavin-containing), EC 1.4.3.4
   Citalopram + H2O + O2 ⇌ (CH3)2NH + H2O2 + Citalopram aldehyde  (cytosol)
   Genes: mhad:B586_07225 or mcx:BN42_41214 or mmc:Mmcs_1556

6. Didemethylcitalopram:Oxygen Oxidoreductase(Deaminating)(Flavin-Containing), EC 1.4.3.4
   Didemethylcitalopram + H2O + O2 → NH3 + H2O2 + Citalopram aldehyde  (cytosol)
   Genes: mhad:B586_07225 or mcx:BN42_41214 or mmc:Mmcs_1556

7. 4-Glutathionyl Cyclophosphamide Hydrolase, EC 2.5.1.18
   GSH + Aldophosphamide ⇌ 4-Glutathionyl cyclophosphamide + H2O  (cytosol)
   Genes: abs:AZOBR_p1130155 or syd:Syncc9605_1636

Genes: rpb:RPB_1148, mhad:B586_05040, mdx:BTO20_12475, mnv:MNVI_18740, mtu:Rv1530, efa:EF0111, efl:EF62_0496, mmi:MMAR_2782, efq:DR75_2149, mnv:MNVI_44860, mmal:CKJ54_12165, bts:Btus_1061, mhad:B586_07225, mcx:BN42_41214, mmc:Mmcs_1556, abs:AZOBR_p1130155, syd:Syncc9605_1636

Subsystem: Drug metabolism - cytochrome P450